One subsystem of GCA_000026225.1 (dienerlab/2026_strain_course), a genome-scale metabolic model of an organism or community that the file does not name: 100 reactions and 13 genes.

1. Butanoate:CoA ligase (AMP-forming), EC 6.2.1.2, 6.2.1.3
   ATP + CoA + Butyrate => PPi + H+ + AMP + Butyryl-CoA  (cytosol)
   Genes: CU928158_2_1190 or CU928158_2_42

2. Palmitate:CoA ligase (AMP-forming), EC 6.2.1.2, 6.2.1.3
   ATP + CoA + Palmitate => PPi + H+ + AMP + Palmitoyl-CoA  (cytosol)
   Genes: CU928158_2_1190 or CU928158_2_42

3. FACOAL140(ISO), EC 6.2.1.2, 6.2.1.3
   ATP + CoA + fa1 => PPi + AMP + fa1coa  (cytosol)
   Genes: CU928158_2_1190 or CU928158_2_42

4. FACOAL150(anteiso), EC 6.2.1.2, 6.2.1.3
   ATP + CoA + fa4 => PPi + AMP + fa4coa  (cytosol)
   Genes: CU928158_2_1190 or CU928158_2_42

5. FACOAL150(ISO), EC 6.2.1.2, 6.2.1.3
   ATP + CoA + fa3 => PPi + AMP + fa3coa  (cytosol)
   Genes: CU928158_2_1190 or CU928158_2_42

6. FACOAL160(ISO), EC 6.2.1.2, 6.2.1.3
   ATP + CoA + fa6 => PPi + AMP + fa6coa  (cytosol)
   Genes: CU928158_2_1190 or CU928158_2_42

7. FACOAL170(anteiso), EC 6.2.1.2, 6.2.1.3
   ATP + CoA + fa12 => PPi + AMP + fa12coa  (cytosol)
   Genes: CU928158_2_1190 or CU928158_2_42

8. FACOAL170(ISO), EC 6.2.1.2, 6.2.1.3
   ATP + CoA + fa11 => PPi + AMP + fa11coa  (cytosol)
   Genes: CU928158_2_1190 or CU928158_2_42

9. (3R)-3-Hydroxybutanoyl-[acyl-carrier-protein] hydro-lyase, EC 4.2.1.59
   (R)-3-Hydroxybutanoyl-[acyl-carrier protein] => H2O + But-2-enoyl-[acyl-carrier protein]  (cytosol)
   Genes: CU928158_2_1016 or CU928158_2_195

10. 3-hydroxyacyl-[acyl-carrier-protein] dehydratase (n-C4:0), EC 4.2.1.59
   (R)-3-Hydroxyacyl-[acyl-carrier protein] <=> H2O + But-2-enoyl-[acyl-carrier protein]  (cytosol)
   Genes: CU928158_2_1016 or CU928158_2_195

11. (3R)-3-Hydroxybutanoyl-[acyl-carrier-protein] hydro-lyase, EC 4.2.1.59
   D-3-Hydroxyhexanoyl-[acp] <=> H2O + (2E)-Hexenoyl-[acp]  (cytosol)
   Genes: CU928158_2_1016 or CU928158_2_1190 or CU928158_2_195 or CU928158_2_42

12. (3R)-3-Hydroxypalmitoyl-[acyl-carrier-protein] hydro-lyase, EC 4.2.1.59
   R-3-hydroxypalmitoyl-acyl-carrierprotein- <=> H2O + (2E)-Hexadecenoyl-[acp]  (cytosol)
   Genes: CU928158_2_1016 or CU928158_2_1190 or CU928158_2_195 or CU928158_2_42

13. (3R)-3-Hydroxybutanoyl-[acyl-carrier-protein] hydro-lyase, EC 4.2.1.59
   (R)-3-Hydroxyoctanoyl-[acyl-carrier protein] => H2O + (2E)-Octenoyl-[acp]  (cytosol)
   Genes: CU928158_2_1016 or CU928158_2_1190 or CU928158_2_195 or CU928158_2_42

14. (3R)-3-Hydroxypalmitoyl-[acyl-carrier-protein] hydro-lyase, EC 4.2.1.59
   HMA <=> H2O + (2E)-Tetradecenoyl-[acp]  (cytosol)
   Genes: CU928158_2_1016 or CU928158_2_1190 or CU928158_2_195 or CU928158_2_42

15. (3R)-3-Hydroxypalmitoyl-[acyl-carrier-protein]:NADP+ oxidoreductase, EC 1.1.1.100
   NADP + R-3-hydroxypalmitoyl-acyl-carrierprotein- <=> H+ + NADPH + 3-oxohexadecanoyl-acp  (cytosol)
   Genes: CU928158_2_1190 or CU928158_2_1735 or CU928158_2_3295 or CU928158_2_42

16. (3R)-3-Hydroxyhexanoyl-[acyl-carrier-protein]:NADP+ oxidoreductase, EC 1.1.1.100
   NADP + D-3-Hydroxyhexanoyl-[acp] <=> H+ + NADPH + 3-Oxohexanoyl-[acp]  (cytosol)
   Genes: CU928158_2_1190 or CU928158_2_1735 or CU928158_2_3295 or CU928158_2_42

17. (3R)-3-Hydroxybutanoyl-[acyl-carrier protein]:NADP+ oxidoreductase, EC 1.1.1.100
   NADP + (R)-3-Hydroxybutanoyl-[acyl-carrier protein] <=> H+ + NADPH + Acetoacetyl-ACP  (cytosol)
   Genes: CU928158_2_1190 or CU928158_2_1735 or CU928158_2_3295 or CU928158_2_42

18. (3R)-3-Hydroxydodecanoyl-[acyl-carrier-protein]:NADP+ oxidoreductase, EC 1.1.1.100
   NADP + D-3-Hydroxydodecanoyl-[acp] <=> H+ + NADPH + 3-oxododecanoyl-acp  (cytosol)
   Genes: CU928158_2_1190 or CU928158_2_1735 or CU928158_2_3295 or CU928158_2_42

19. (3R)-3-Hydroxyoctanoyl-[acyl-carrier-protein]:NADP+ oxidoreductase, EC 1.1.1.100
   NADP + (R)-3-Hydroxyoctanoyl-[acyl-carrier protein] <=> H+ + NADPH + 3-oxooctanoyl-acp  (cytosol)
   Genes: CU928158_2_1190 or CU928158_2_1735 or CU928158_2_3295 or CU928158_2_42

20. (3R)-3-Hydroxytetradecanoyl-[acyl-carrier-protein]:NADP+ oxidoreductase, EC 1.1.1.100
   NADP + HMA <=> H+ + NADPH + 3-oxotetradecanoyl-acp  (cytosol)
   Genes: CU928158_2_1190 or CU928158_2_1735 or CU928158_2_3295 or CU928158_2_42

21. Octanoyl-[acyl-carrier protein]:malonyl-[acyl-carrier-protein] C-acyltransferase (decarboxylating), EC 2.3.1.179, 2.3.1.41
   H+ + Octanoyl-ACP + Malonyl-acyl-carrierprotein- => CO2 + 3-oxodecanoyl-acp + ACP  (cytosol)
   Genes: CU928158_2_1190 or CU928158_2_1733 or CU928158_2_1737 or CU928158_2_3296 or CU928158_2_42 or CU928158_2_777

22. (3R)-3-Hydroxydecanoyl-[acyl-carrier-protein]:NADP+ oxidoreductase, EC 1.1.1.100
   H+ + NADPH + 3-oxodecanoyl-acp => NADP + (R)-3-Hydroxydecanoyl-[acyl-carrier protein]  (cytosol)
   Genes: CU928158_2_1190 or CU928158_2_1735 or CU928158_2_3295 or CU928158_2_42

23. (3R)-3-Hydroxybutanoyl-[acyl-carrier-protein] hydro-lyase, EC 4.2.1.59
   (R)-3-Hydroxydecanoyl-[acyl-carrier protein] <=> H2O + (2E)-Decenoyl-[acp]  (cytosol)
   Genes: CU928158_2_1016 or CU928158_2_1190 or CU928158_2_195 or CU928158_2_42

24. Tetradecanoyl-[acyl-carrier protein]:malonyl-[acyl-carrier-protein] C-acyltransferase (decarboxylating), EC 2.3.1.179, 2.3.1.41
   H+ + Myristoyl-ACP + Malonyl-acyl-carrierprotein- => CO2 + 3-oxohexadecanoyl-acp + ACP  (cytosol)
   Genes: CU928158_2_1190 or CU928158_2_1733 or CU928158_2_1737 or CU928158_2_3296 or CU928158_2_42 or CU928158_2_777

25. dodecanoyl-[acyl-carrier-protein]:malonyl-[acyl-carrier-protein] C-acyltransferase (decarboxylating), EC 2.3.1.179, 2.3.1.41
   H+ + Dodecanoyl-ACP + Malonyl-acyl-carrierprotein- => CO2 + 3-oxotetradecanoyl-acp + ACP  (cytosol)
   Genes: CU928158_2_1190 or CU928158_2_1733 or CU928158_2_1737 or CU928158_2_3296 or CU928158_2_42 or CU928158_2_777

26. butyryl-[acyl-carrier protein]:malonyl-[acyl-carrier-protein] C-acyltransferase (decarboxylating), EC 2.3.1.179, 2.3.1.41
   H+ + Butyryl-ACP + Malonyl-acyl-carrierprotein- => CO2 + 3-Oxohexanoyl-[acp] + ACP  (cytosol)
   Genes: CU928158_2_1190 or CU928158_2_1733 or CU928158_2_1737 or CU928158_2_3296 or CU928158_2_42 or CU928158_2_777

27. Acyl-[acyl-carrier-protein]:malonyl-[acyl-carrier-protein] C-acyltransferase (decarboxylating), EC 2.3.1.179, 2.3.1.41
   H+ + Malonyl-acyl-carrierprotein- + Acetyl-ACP => CO2 + Acetoacetyl-ACP + ACP  (cytosol)
   Genes: CU928158_2_1190 or CU928158_2_1733 or CU928158_2_1737 or CU928158_2_3296 or CU928158_2_42 or CU928158_2_777

28. Decanoyl-[acyl-carrier protein]:malonyl-[acyl-carrier-protein] C-acyltransferase (decarboxylating), EC 2.3.1.179, 2.3.1.41
   H+ + Decanoyl-ACP + Malonyl-acyl-carrierprotein- => CO2 + 3-oxododecanoyl-acp + ACP  (cytosol)
   Genes: CU928158_2_1190 or CU928158_2_1733 or CU928158_2_1737 or CU928158_2_3296 or CU928158_2_42 or CU928158_2_777

29. hexanoyl-[acyl-carrier protein]:malonyl-[acyl-carrier-protein] C-acyltransferase (decarboxylating), EC 2.3.1.179, 2.3.1.41
   H+ + Hexanoyl-ACP + Malonyl-acyl-carrierprotein- => CO2 + 3-oxooctanoyl-acp + ACP  (cytosol)
   Genes: CU928158_2_1190 or CU928158_2_1733 or CU928158_2_1737 or CU928158_2_3296 or CU928158_2_42 or CU928158_2_777

30. 4-methyl-3-oxo-hexanoyl-ACP:NADP+ oxidoreductase, EC 1.1.1.100
   H+ + NADPH + 4-methyl-3-oxo-hexanoyl-ACP <=> NADP + 4-methyl-3-hydroxy-hexanoyl-ACP  (cytosol)
   Genes: CU928158_2_1735 or CU928158_2_3295

31. 6-methyl-3-oxo-octanoyl-ACP:NADP+ oxidoreductase, EC 1.1.1.100
   H+ + NADPH + 6-methyl-3-oxo-octanoyl-ACP <=> NADP + 6-methyl-3-hydroxy-octanoyl-ACP  (cytosol)
   Genes: CU928158_2_1735 or CU928158_2_3295

32. 8-methyl-3-oxo-decanoyl-ACP:NADP+ oxidoreductase, EC 1.1.1.100
   H+ + NADPH + 8-methyl-3-oxo-decanoyl-ACP <=> NADP + 8-methyl-3-hydroxy-decanoyl-ACP  (cytosol)
   Genes: CU928158_2_1735 or CU928158_2_3295

33. 10-methyl-3-oxo-dodecanoyl-ACP:NADP+ oxidoreductase, EC 1.1.1.100
   H+ + NADPH + 10-methyl-3-oxo-dodecanoyl-ACP <=> NADP + 10-methyl-3-hydroxy-dodecanoyl-ACP  (cytosol)
   Genes: CU928158_2_1735 or CU928158_2_3295

34. 12-methyl-3-oxo-tetra-decanoyl-ACP:NADP+ oxidoreductase, EC 1.1.1.100
   H+ + NADPH + 12-methyl-3-oxo-tetra-decanoyl-ACP <=> NADP + 12-methyl-3-hydroxy-tetra-decanoyl-ACP  (cytosol)
   Genes: CU928158_2_1735 or CU928158_2_3295

35. 14-methyl-3-oxo-hexa-decanoyl-ACP:NADP+ oxidoreductase, EC 1.1.1.100
   H+ + NADPH + 14-methyl-3-oxo-hexa-decanoyl-ACP <=> NADP + 14-methyl-3-hydroxy-hexa-decanoyl-ACP  (cytosol)
   Genes: CU928158_2_1735 or CU928158_2_3295

36. 5-methyl-3-oxo-hexanoyl-ACP:NADP+ oxidoreductase, EC 1.1.1.100
   H+ + NADPH + 5-methyl-3-oxo-hexanoyl-ACP <=> NADP + 5-methyl-3-hydroxy-hexanoyl-ACP  (cytosol)
   Genes: CU928158_2_1735 or CU928158_2_3295

37. 7-methyl-3-oxo-octanoyl-ACP:NADP+ oxidoreductase, EC 1.1.1.100
   H+ + NADPH + 7-methyl-3-oxo-octanoyl-ACP <=> NADP + 7-methyl-3-hydroxy-octanoyl-ACP  (cytosol)
   Genes: CU928158_2_1735 or CU928158_2_3295

38. 9-methyl-3-oxo-decanoyl-ACP:NADP+ oxidoreductase, EC 1.1.1.100
   H+ + NADPH + 9-methyl-3-oxo-decanoyl-ACP <=> NADP + 9-methyl-3-hydroxy-decanoyl-ACP  (cytosol)
   Genes: CU928158_2_1735 or CU928158_2_3295

39. 11-methyl-3-oxo-dodecanoyl-ACP:NADP+ oxidoreductase, EC 1.1.1.100
   H+ + NADPH + 11-methyl-3-oxo-dodecanoyl-ACP <=> NADP + 11-methyl-3-hydroxy-dodecanoyl-ACP  (cytosol)
   Genes: CU928158_2_1735 or CU928158_2_3295

40. 13-methyl-3-oxo-tetra-decanoyl-ACP:NADP+ oxidoreductase, EC 1.1.1.100
   H+ + NADPH + 13-methyl-3-oxo-tetra-decanoyl-ACP <=> NADP + 13-methyl-3-hydroxy-tetra-decanoyl-ACP  (cytosol)
   Genes: CU928158_2_1735 or CU928158_2_3295

41. 15-methyl-3-oxo-hexa-decanoyl-ACP:NADP+ oxidoreductase, EC 1.1.1.100
   H+ + NADPH + 15-methyl-3-oxo-hexa-decanoyl-ACP <=> NADP + 15-methyl-3-hydroxy-hexa-decanoyl-ACP  (cytosol)
   Genes: CU928158_2_1735 or CU928158_2_3295

42. 4-methyl-3-oxo-pentanoyl-ACP:NADP+ oxidoreductase, EC 1.1.1.100
   H+ + NADPH + 4-methyl-3-oxo-pentanoyl-ACP <=> NADP + 4-methyl-3-hydroxy-pentanoyl-ACP  (cytosol)
   Genes: CU928158_2_1735 or CU928158_2_3295

43. 6-methyl-3-oxo-heptanoyl-ACP:NADP+ oxidoreductase, EC 1.1.1.100
   H+ + NADPH + 6-methyl-3-oxo-heptanoyl-ACP <=> NADP + 6-methyl-3-hydroxy-heptanoyl-ACP  (cytosol)
   Genes: CU928158_2_1735 or CU928158_2_3295

44. 8-methyl-3-oxo-nonanoyl-ACP:NADP+ oxidoreductase, EC 1.1.1.100
   H+ + NADPH + 8-methyl-3-oxo-nonanoyl-ACP <=> NADP + 8-methyl-3-hydroxy-nonanoyl-ACP  (cytosol)
   Genes: CU928158_2_1735 or CU928158_2_3295

45. 10-methyl-3-oxo-undecanoyl-ACP:NADP+ oxidoreductase, EC 1.1.1.100
   H+ + NADPH + 10-methyl-3-oxo-undecanoyl-ACP <=> NADP + 10-methyl-3-hydroxy-undecanoyl-ACP  (cytosol)
   Genes: CU928158_2_1735 or CU928158_2_3295

46. 12-methyl-3-oxo-tridecanoyl-ACP:NADP+ oxidoreductase, EC 1.1.1.100
   H+ + NADPH + 12-methyl-3-oxo-tridecanoyl-ACP <=> NADP + 12-methyl-3-hydroxy-tridecanoyl-ACP  (cytosol)
   Genes: CU928158_2_1735 or CU928158_2_3295

47. 14-methyl-3-oxo-pentadecanoyl-ACP:NADP+ oxidoreductase, EC 1.1.1.100
   H+ + NADPH + 14-methyl-3-oxo-pentadecanoyl-ACP <=> NADP + 14-methyl-3-hydroxy-pentadecanoyl-ACP  (cytosol)
   Genes: CU928158_2_1735 or CU928158_2_3295

48. 3-Hydroxyoctodecanoyl-ACP:NADP+ oxidoreductase, EC 1.1.1.100
   H+ + NADPH + 3-Oxooctodecanoyl-ACP <=> NADP + 3-Hydroxyoctodecanoyl-ACP  (cytosol)
   Genes: CU928158_2_1735 or CU928158_2_3295

49. Dodecanoyl-[acyl-carrier-protein] hydrolase, EC 3.1.2.14
   H2O + Dodecanoyl-ACP => H+ + ACP + ddca  (cytosol)
   Genes: CU928158_2_3272 or CU928158_2_492 or CU928158_2_505

50. acyl-coenzyme A ligase, EC 6.2.1.2, 6.2.1.3
   ATP + CoA + ddca => PPi + H+ + AMP + Lauroyl-CoA  (cytosol)
   Genes: CU928158_2_1190 or CU928158_2_42

51. (3R)-3-Hydroxypalmitoyl-[acyl-carrier protein] hydro-lyase, EC 4.2.1.59
   R-3-hydroxypalmitoyl-acyl-carrierprotein- <=> H2O + 2-Hexadecenoyl-[acyl-carrier protein]  (cytosol)
   Genes: CU928158_2_1016 or CU928158_2_195

52. 3-oxoacyl-[acyl-carrier-protein] synthase (n-C12:1), EC 2.3.1.179, 2.3.1.41
   H+ + Malonyl-acyl-carrierprotein- + cis-dec-3-enoyl-[acyl-carrier protein] => CO2 + ACP + 3-oxo-cis-dodec-5-enoyl-[acyl-carrier protein]  (cytosol)
   Genes: CU928158_2_1733 or CU928158_2_3296 or CU928158_2_777

53. 3-oxoacyl-[acyl-carrier-protein] reductase (n-C12:1), EC 1.1.1.100
   H+ + NADPH + 3-oxo-cis-dodec-5-enoyl-[acyl-carrier protein] <=> NADP + (R)-3-hydroxy-cis-dodec-5-enoyl-[acyl-carrier protein]  (cytosol)
   Genes: CU928158_2_1735 or CU928158_2_3295

54. 3-hydroxyacyl-[acyl-carrier-protein] dehydratase (n-C12:1), EC 4.2.1.59
   (R)-3-hydroxy-cis-dodec-5-enoyl-[acyl-carrier protein] => H2O + trans-3-cis-5-dodecenoyl-[acyl-carrier protein]  (cytosol)
   Genes: CU928158_2_1016 or CU928158_2_195

55. 3-oxoacyl-[acyl-carrier-protein] synthase (n-C14:1), EC 2.3.1.179, 2.3.1.41
   H+ + Malonyl-acyl-carrierprotein- + cis-dodec-5-enoyl-[acyl-carrier protein] => CO2 + ACP + 3-oxo-cis-myristol-7-eoyl-[acyl-carrier protein]  (cytosol)
   Genes: CU928158_2_1733 or CU928158_2_3296 or CU928158_2_777

56. 3-oxoacyl-[acyl-carrier-protein] reductase (n-C14:1), EC 1.1.1.100
   H+ + NADPH + 3-oxo-cis-myristol-7-eoyl-[acyl-carrier protein] <=> NADP + (R)-3-hydroxy-cis-myristol-7-eoyl-[acyl-carrier protein]  (cytosol)
   Genes: CU928158_2_1735 or CU928158_2_3295

57. 3-hydroxyacyl-[acyl-carrier-protein] dehydratase (n-C14:1), EC 4.2.1.59
   (R)-3-hydroxy-cis-myristol-7-eoyl-[acyl-carrier protein] => H2O + trans-3-cis-7-myristoleoyl-[acyl-carrier protein]  (cytosol)
   Genes: CU928158_2_1016 or CU928158_2_195

58. 3-oxoacyl-[acyl-carrier-protein] synthase (n-C16:1), EC 2.3.1.179, 2.3.1.41
   H+ + Malonyl-acyl-carrierprotein- + Tetradecenoyl-ACP => CO2 + ACP + 3-oxo-cis-palm-9-eoyl-[acyl-carrier protein]  (cytosol)
   Genes: CU928158_2_1733 or CU928158_2_3296 or CU928158_2_777

59. 3-oxoacyl-[acyl-carrier-protein] reductase (n-C16:1), EC 1.1.1.100
   H+ + NADPH + 3-oxo-cis-palm-9-eoyl-[acyl-carrier protein] <=> NADP + (R)-3-hydroxy-cis-palm-9-eoyl-[acyl-carrier protein]  (cytosol)
   Genes: CU928158_2_1735 or CU928158_2_3295

60. 3-hydroxyacyl-[acyl-carrier-protein] dehydratase (n-C16:1), EC 4.2.1.59
   (R)-3-hydroxy-cis-palm-9-eoyl-[acyl-carrier protein] => H2O + trans-3-cis-9-palmitoleoyl-[acyl-carrier protein]  (cytosol)
   Genes: CU928158_2_1016 or CU928158_2_195

61. 3-oxoacyl-[acyl-carrier-protein] synthase (n-C18:0), EC 2.3.1.179, 2.3.1.41
   H+ + Malonyl-acyl-carrierprotein- + Palmitoyl-ACP => CO2 + ACP + 3-Oxooctadecanoyl-[acyl-carrier protein]  (cytosol)
   Genes: CU928158_2_1733 or CU928158_2_3296 or CU928158_2_777

62. 3-oxoacyl-[acyl-carrier-protein] reductase (n-C18:0), EC 1.1.1.100
   H+ + NADPH + 3-Oxooctadecanoyl-[acyl-carrier protein] <=> NADP + R-3-Hydroxyoctadecanoyl-acyl-carrierprotein-  (cytosol)
   Genes: CU928158_2_1735 or CU928158_2_3295

63. 3-hydroxyacyl-[acyl-carrier-protein] dehydratase (n-C18:0), EC 4.2.1.59
   R-3-Hydroxyoctadecanoyl-acyl-carrierprotein- => H2O + trans-octadec-2-enoyl-[acyl-carrier protein]  (cytosol)
   Genes: CU928158_2_1016 or CU928158_2_195

64. 3-oxoacyl-[acyl-carrier-protein] synthase (n-C18:1), EC 2.3.1.179, 2.3.1.41
   H+ + Malonyl-acyl-carrierprotein- + Hexadecenoyl-ACP => CO2 + ACP + 3-oxo-cis-vacc-11-enoyl-[acyl-carrier protein]  (cytosol)
   Genes: CU928158_2_1733 or CU928158_2_3296 or CU928158_2_777

65. 3-oxoacyl-[acyl-carrier-protein] reductase (n-C18:1), EC 1.1.1.100
   H+ + NADPH + 3-oxo-cis-vacc-11-enoyl-[acyl-carrier protein] <=> NADP + (R)-3-hydroxy-cis-vacc-11-enoyl-[acyl-carrier protein]  (cytosol)
   Genes: CU928158_2_1735 or CU928158_2_3295

66. 3-hydroxyacyl-[acyl-carrier-protein] dehydratase (n-C18:1), EC 4.2.1.59
   (R)-3-hydroxy-cis-vacc-11-enoyl-[acyl-carrier protein] => H2O + trans-3-cis-11-vacceoyl-[acyl-carrier protein]  (cytosol)
   Genes: CU928158_2_1016 or CU928158_2_195

67. fatty-acyl-ACP hydrolase, EC 3.1.2.14
   H2O + Decanoyl-ACP => H+ + ACP + Decanoate  (cytosol)
   Genes: CU928158_2_505

68. fatty-acid--CoA ligase (decanoate), peroxisomal, EC 6.2.1.2, 6.2.1.3
   ATP + CoA + Decanoate => PPi + H+ + AMP + Decanoyl-CoA  (cytosol)
   Genes: CU928158_2_1190 or CU928158_2_42

69. fatty-acyl-ACP hydrolase, EC 3.1.2.14
   H2O + Myristoyl-ACP => H+ + ACP + Myristic acid  (cytosol)
   Genes: CU928158_2_505

70. acyl-coenzyme A ligase, EC 6.2.1.2, 6.2.1.3
   ATP + CoA + Myristic acid => PPi + H+ + AMP + Myristoyl-CoA  (cytosol)
   Genes: CU928158_2_1190 or CU928158_2_42

71. fatty-acyl-ACP hydrolase, EC 3.1.2.14
   H2O + Octanoyl-ACP => H+ + ACP + octanoate  (cytosol)
   Genes: CU928158_2_505

72. octanoyl-CoA ligase, EC 6.2.1.2, 6.2.1.3
   ATP + CoA + octanoate => PPi + H+ + AMP + Octanoyl-CoA  (cytosol)
   Genes: CU928158_2_1190 or CU928158_2_42

73. fatty-acid-CoA ligase (decanoate transport via vectoral Co-A coupling), EC 6.2.1.2, 6.2.1.3
   ATP [cytosol] + CoA [cytosol] + H+ [extracellular space] + Decanoate [extracellular space] => PPi [cytosol] + 2 H+ [cytosol] + AMP [cytosol] + Decanoyl-CoA [cytosol]
   Genes: CU928158_2_1190 or CU928158_2_42

74. fatty-acid-CoA ligase (dodecanoate transport via vectoral Co-A coupling), EC 6.2.1.2, 6.2.1.3
   ATP [cytosol] + CoA [cytosol] + H+ [extracellular space] + ddca [extracellular space] => PPi [cytosol] + 2 H+ [cytosol] + AMP [cytosol] + Lauroyl-CoA [cytosol]
   Genes: CU928158_2_1190 or CU928158_2_42

75. fatty-acid-CoA ligase (tetradecanoate transport via vectoral Co-A coupling), EC 6.2.1.2, 6.2.1.3
   ATP [cytosol] + CoA [cytosol] + H+ [extracellular space] + Myristic acid [extracellular space] => PPi [cytosol] + 2 H+ [cytosol] + AMP [cytosol] + Myristoyl-CoA [cytosol]
   Genes: CU928158_2_1190 or CU928158_2_42

76. fatty-acid-CoA ligase (tetradecenoate transport via vectoral Co-A coupling), EC 6.2.1.2, 6.2.1.3
   ATP [cytosol] + CoA [cytosol] + H+ [extracellular space] + tetradecenoate [extracellular space] => PPi [cytosol] + H+ [cytosol] + AMP [cytosol] + Tetradecenoyl-CoA [cytosol]
   Genes: CU928158_2_1190 or CU928158_2_42

77. fatty-acid-CoA ligase (hexadecanoate transport via vectoral Co-A coupling), EC 6.2.1.2, 6.2.1.3
   ATP [cytosol] + CoA [cytosol] + H+ [extracellular space] + Palmitate [extracellular space] => PPi [cytosol] + 2 H+ [cytosol] + AMP [cytosol] + Palmitoyl-CoA [cytosol]
   Genes: CU928158_2_1190 or CU928158_2_42

78. fatty-acid-CoA ligase (hexadecenoate transport via vectoral Co-A coupling), EC 6.2.1.2, 6.2.1.3
   ATP [cytosol] + CoA [cytosol] + H+ [extracellular space] + hexadecenoate [extracellular space] => PPi [cytosol] + H+ [cytosol] + AMP [cytosol] + Hexadecenoyl-CoA [cytosol]
   Genes: CU928158_2_1190 or CU928158_2_42

79. fatty-acid-CoA ligase (octadecanoate transport via vectoral Co-A coupling), EC 6.2.1.2, 6.2.1.3
   ATP [cytosol] + CoA [cytosol] + H+ [extracellular space] + ocdca [extracellular space] => PPi [cytosol] + 2 H+ [cytosol] + AMP [cytosol] + strcoa [cytosol]
   Genes: CU928158_2_1190 or CU928158_2_42

80. fatty-acid-CoA ligase (octadecenoate transport via vectoral Co-A coupling), EC 6.2.1.2, 6.2.1.3
   ATP [cytosol] + CoA [cytosol] + H+ [extracellular space] + octadecenoate [extracellular space] => PPi [cytosol] + H+ [cytosol] + AMP [cytosol] + Octadecenoyl-CoA [cytosol]
   Genes: CU928158_2_1190 or CU928158_2_42

81. fatty-acid-CoA ligase (hexanoate transport via vectoral Co-A coupling), EC 6.2.1.2, 6.2.1.3
   ATP [cytosol] + CoA [cytosol] + H+ [extracellular space] + Hexanoate [extracellular space] => PPi [cytosol] + 2 H+ [cytosol] + AMP [cytosol] + Hexanoyl-CoA [cytosol]
   Genes: CU928158_2_1190 or CU928158_2_42

82. fatty-acid-CoA ligase (octanoate transport via vectoral Co-A coupling), EC 6.2.1.2, 6.2.1.3
   ATP [cytosol] + CoA [cytosol] + H+ [extracellular space] + octanoate [extracellular space] => PPi [cytosol] + 2 H+ [cytosol] + AMP [cytosol] + Octanoyl-CoA [cytosol]
   Genes: CU928158_2_1190 or CU928158_2_42

83. fatty-acid--CoA ligase (octadecynoate), EC 6.2.1.2, 6.2.1.3
   ATP + CoA + octadecynoate => PPi + AMP + Octadecynoyl-CoA  (cytosol)
   Genes: CU928158_2_1190 or CU928158_2_42

84. fatty-acyl-ACP hydrolase, EC 3.1.2.14
   H2O + Octadecanoyl-ACP => H+ + ACP + ocdca  (cytosol)
   Genes: CU928158_2_505

85. acyl-coenzyme A ligase, EC 6.2.1.2, 6.2.1.3
   ATP + CoA + ocdca => PPi + H+ + AMP + strcoa  (cytosol)
   Genes: CU928158_2_1190 or CU928158_2_42

86. fatty-acid--CoA ligase (Iso-C16:1), EC 6.2.1.2, 6.2.1.3
   ATP + CoA + Fatty acid (Iso-C16:1) <=> PPi + H+ + AMP + Iso-C16:1 CoA  (cytosol)
   Genes: CU928158_2_1190 or CU928158_2_42

87. fatty-acid--CoA ligase (anteiso-C17:1), EC 6.2.1.2, 6.2.1.3
   ATP + CoA + Fatty acid (Anteiso-C17:1) <=> PPi + H+ + AMP + Anteiso-C17:1 CoA  (cytosol)
   Genes: CU928158_2_1190 or CU928158_2_42

88. fatty-acid--CoA ligase (Iso-C17:1), EC 6.2.1.2, 6.2.1.3
   ATP + CoA + Fatty acid (Iso-C17:1) <=> PPi + H+ + AMP + Iso-C17:1 CoA  (cytosol)
   Genes: CU928158_2_1190 or CU928158_2_42

89. fatty-acid--CoA ligase (Iso-C14:0), EC 6.2.1.2, 6.2.1.3
   ATP + CoA + fa1 => PPi + AMP + Iso-C14:0 CoA  (cytosol)
   Genes: CU928158_2_1190 or CU928158_2_42

90. fatty-acid--CoA ligase (anteiso-C15:0), EC 6.2.1.2, 6.2.1.3
   ATP + CoA + fa4 => PPi + AMP + Anteiso-C15:0 CoA  (cytosol)
   Genes: CU928158_2_1190 or CU928158_2_42

91. fatty-acid--CoA ligase (Iso-C15:0), EC 6.2.1.2, 6.2.1.3
   ATP + CoA + fa3 => PPi + AMP + Iso-C15:0 CoA  (cytosol)
   Genes: CU928158_2_1190 or CU928158_2_42

92. fatty-acid--CoA ligase (Iso-C16:0), EC 6.2.1.2, 6.2.1.3
   ATP + CoA + fa6 => PPi + AMP + Iso-C16:0 CoA  (cytosol)
   Genes: CU928158_2_1190 or CU928158_2_42

93. fatty-acid--CoA ligase (Iso-C17:0), EC 6.2.1.2, 6.2.1.3
   ATP + CoA + fa11 => PPi + AMP + Iso-C17:0 CoA  (cytosol)
   Genes: CU928158_2_1190 or CU928158_2_42

94. rxn11700, EC 3.1.2.14
   H2O + Stearoyl-[acyl-carrier protein] => H+ + ACP + ocdca  (cytosol)
   Genes: CU928158_2_505

95. acyl coa transferase (c18:1(c9)), EC 6.2.1.2, 6.2.1.3
   ATP + CoA + Oleate => PPi + H+ + AMP + cis-octadec-9-enoyl-coa  (cytosol)
   Genes: CU928158_2_1190 or CU928158_2_42

96. b-ketoacyl synthetase (Iso-C14:0), EC 2.3.1.179, 2.3.1.41
   12 H+ + 8 NADPH + 4 Malonyl-acyl-carrierprotein- + Iso-C6:0 ACP => 4 H2O + 4 CO2 + 8 NADP + 4 ACP + Iso-C14:0 ACP  (cytosol)
   Genes: CU928158_2_1733 or CU928158_2_3296 or CU928158_2_777

97. b-ketoacyl synthetase (Iso-C15:0), EC 2.3.1.179, 2.3.1.41
   12 H+ + 8 NADPH + 4 Malonyl-acyl-carrierprotein- + Iso-C7:0 ACP => 4 H2O + 4 CO2 + 8 NADP + 4 ACP + iso-C15:0 ACP  (cytosol)
   Genes: CU928158_2_1733 or CU928158_2_3296 or CU928158_2_777

98. b-ketoacyl synthetase (C15:0), EC 2.3.1.179, 2.3.1.41
   15 H+ + 10 NADPH + 5 Malonyl-acyl-carrierprotein- + Fatty Acid (n-C5:0 ACP) => 5 H2O + 5 CO2 + 10 NADP + 5 ACP + pentadecanoyl-ACP (n-C15:0ACP)  (cytosol)
   Genes: CU928158_2_1733 or CU928158_2_3296 or CU928158_2_777

99. b-ketoacyl synthetase (Iso-C16:0), EC 2.3.1.179, 2.3.1.41
   15 H+ + 10 NADPH + 5 Malonyl-acyl-carrierprotein- + Iso-C6:0 ACP => 5 H2O + 5 CO2 + 10 NADP + 5 ACP + Iso-C16:0 ACP  (cytosol)
   Genes: CU928158_2_1733 or CU928158_2_3296 or CU928158_2_777

100. b-ketoacyl synthetase (C17:0), EC 2.3.1.179, 2.3.1.41
   18 H+ + 12 NADPH + 6 Malonyl-acyl-carrierprotein- + Fatty Acid (n-C5:0 ACP) => 6 H2O + 6 CO2 + 12 NADP + 6 ACP + heptadecanoyl-ACP (n-C17:0ACP)  (cytosol)
   Genes: CU928158_2_1733 or CU928158_2_3296 or CU928158_2_777

Genes: CU928158_2_1190, CU928158_2_42, CU928158_2_1016, CU928158_2_195, CU928158_2_1735, CU928158_2_3295, CU928158_2_1733, CU928158_2_1737, CU928158_2_3296, CU928158_2_777, CU928158_2_3272, CU928158_2_492, CU928158_2_505

Subsystem: stearate biosynthesis IV